Murein Biosynthesis in an organism or community that the file does not name
Subsystem of NT5068 (franciscozorrilla/melanie_screen_GEMs), a genome-scale metabolic model of an organism or community that the file does not name. It holds 7 reactions and 4 genes.
The model file names no subsystems; reactions are grouped by the subsystem or pathway that their identifiers have in BiGG, VMH, KEGG or MetaCyc, so a group may be only a fragment of its pathway.

- H2O + Two linked disacharide pentapeptide and tripeptide murein units (uncrosslinked, middle of chain) → D-Alanine + Two linked disacharide tetrapeptide and tripeptide murein units (uncrosslinked, middle of chain) in the periplasm. Murein D,D-carboxypeptidase (murein5p3p) (periplasm) (EC 3.4.16.4), no gene assigned.
- 2 Undecaprenyl-diphospho-N-acetylmuramoyl-(N-acetylglucosamine)-L-ala-D-glu-meso-2,6-diaminopimeloyl-D-ala-D-ala [cytosol] → 2 H+ [cytosol] + 2 Undecaprenyl diphosphate [cytosol] + Two linked disacharide pentapeptide murein units (uncrosslinked, middle of chain) [periplasm]. Murein polymerizing transglycosylase, encoded by NZ_CP019962_1_1736 or NZ_CP019962_1_3817.
- Two linked disacharide pentapeptide murein units (uncrosslinked, middle of chain) → D-Alanine + Two disacharide linked murein units, pentapeptide crosslinked tetrapeptide (A2pm->D-ala) (middle of chain) in the periplasm. Murein crosslinking transpeptidase 1A:(A2pm->D-ala) (periplasm), encoded by NZ_CP019962_1_3428 or NZ_CP019962_1_556.
- Two linked disacharide pentapeptide murein units (uncrosslinked, middle of chain) → D-Alanyl-D-alanine + Two disacharide linked murein units, pentapeptide corsslinked tripeptide (A2pm->A2pm) (middle of chain) in the periplasm. Murein crosslinking transpeptidase 1B:(A2pm->A2pm) (periplasm), encoded by NZ_CP019962_1_3428.
- H2O + Two disacharide linked murein units, pentapeptide corsslinked tripeptide (A2pm->A2pm) (middle of chain) → D-Alanyl-D-alanine + Two disacharide linked murein units, tripeptide crosslinked tripeptide (A2pm->A2pm) (middle of chain) in the periplasm. Murein L,D-carboxypeptidase (murein5px3p) (periplasm) (EC 3.4.17.13), no gene assigned.
- H2O + Two linked disacharide pentapeptide murein units (uncrosslinked, middle of chain) → D-Alanine + Two linked disacharide pentapeptide and tetrapeptide murein units (uncrosslinked, middle of chain) in the periplasm. Murein D,D-carboxypeptidase (murein5p5p) (periplasm) (EC 3.4.16.4), no gene assigned.
- H2O + Two linked disacharide pentapeptide and tetrapeptide murein units (uncrosslinked, middle of chain) → D-Alanine + Two linked disacharide tetrapeptide murein units (uncrosslinked, middle of chain) in the periplasm. Murein D,D-carboxypeptidase (murein5p4p) (periplasm) (EC 3.4.16.4), no gene assigned.